One subsystem of iJL197 (jclachance/iJL208), a genome-scale metabolic model of an organism or community that the file does not name: 15 reactions and 11 genes.

reaction | equation | compartment | EC | gene rule | PMID
Cobalt transport via ABC system | ATP [cytosol] + Co2+ [extracellular space] + H2O [cytosol] -> ADP [cytosol] + Co2+ [cytosol] + H+ [cytosol] + Phosphate [cytosol] | several | - | Mfl152 and Mfl153 and cbiQ [Mfl154] | -
chlorideion transport out via diffusion | Chloride [extracellular space] <-> Chloride [cytosol] | several | - | - | -
Copper export via ATPase | ATP [cytosol] + Cu2+ [cytosol] + H2O [cytosol] -> ADP [cytosol] + Cu2+ [extracellular space] + H+ [cytosol] + Phosphate [cytosol] | several | 3.6.3, 3.6.3.4 | mgtA [Mfl356] | - Closed in the default model.
iron (III) transport via ABC system | ATP [cytosol] + Fe3+ [extracellular space] + H2O [cytosol] -> ADP [cytosol] + Fe3+ [cytosol] + H+ [cytosol] + Phosphate [cytosol] | several | 3.6.3.30 | - | -
potassium reversible transport  via proton symport | H+ [extracellular space] + potassium [extracellular space] <-> H+ [cytosol] + potassium [cytosol] | several | - | Mfl165 and Mfl164 | -
magnesium transport via ABC system | ATP [cytosol] + H2O [cytosol] + magnesium [extracellular space] -> ADP [cytosol] + H+ [cytosol] + magnesium [cytosol] + Phosphate [cytosol] | several | 3.6.3.2 | Mfl217 or mgtA [Mfl496] or mgtA [Mfl356] | -
Ammonia reversible transport | Ammonium [extracellular space] <-> Ammonium [cytosol] | several | - | - | -
phosphate transport via ABC system | ATP [cytosol] + H2O [cytosol] + Phosphate [extracellular space] -> ADP [cytosol] + H+ [cytosol] + 2 Phosphate [cytosol] | several | 3.6.3.27 | Mfl233 and Mfl234 and pstB [Mfl235] | -
inorganic diphosphatase | H2O + Diphosphate -> H+ + 2 Phosphate | cytosol | 3.6.1.1 | ppa [Mfl544] | -
Zinc transport via ABC system | ATP [cytosol] + H2O [cytosol] + Zinc [extracellular space] -> ADP [cytosol] + H+ [cytosol] + Phosphate [cytosol] + Zinc [cytosol] | several | 3.6.3.5 | - | -
Calcium transport | Calcium [extracellular space] <-> Calcium [cytosol] | several | - | - | -
Mn2+ transport | Mn2+ [extracellular space] <-> Mn2+ [cytosol] | several | - | - | -
Molybdate transport | Molybdate [extracellular space] <-> Molybdate [cytosol] | several | - | - | -
Sodium transport | Sodium [extracellular space] <-> Sodium [cytosol] | several | - | - | -
Nickel transport | Nickel [extracellular space] <-> Nickel [cytosol] | several | - | Mfl217 | -

Genes: Mfl152, Mfl153, cbiQ, mgtA, Mfl165, Mfl164, Mfl217, Mfl233, Mfl234, pstB, ppa

Subsystem: Inorganic Ion Transport and Metabolism